Metabolic pathways - Exiguobacterium marinum (part 3 of 6)
KEGG pathway emm01100
Organism: Exiguobacterium marinum (Prokaryotes > Bacteria > Bacilli > Exiguobacterium)
The steps and any description are KEGG's general ones. This genome's genes are matched to them by orthology.

## Tetrahydrofolate biosynthesis, GTP => THF (module M00126, partly present)
(4) 2,5-Diamino-6-(5'-triphosphoryl-3',4'-trihydroxy-2'-oxopentyl)-amino-4-oxopyrimidine <=> 7,8-Dihydroneopterin 3'-triphosphate. Reaction R04639 (folE2), as in step 4 of module M00988.
(5) 7,8-Dihydroneopterin 3'-triphosphate <=> Dihydroneopterin phosphate. Reaction R04638. No gene is listed for this step.
(6) Dihydroneopterin phosphate <=> 7,8-Dihydroneopterin. Reaction R04621. No gene is listed for this step.
(7) 7,8-Dihydroneopterin <=> 6-(Hydroxymethyl)-7,8-dihydropterin. 7,8-Dihydroneopterin <=> Glycolaldehyde + 6-(Hydroxymethyl)-7,8-dihydropterin (R03504, EC 4.1.2.25). Catalysed by 7,8-dihydroneopterin aldolase/epimerase/oxygenase: folB (PTI97_13805).
(8) 6-(Hydroxymethyl)-7,8-dihydropterin <=> 6-Hydroxymethyl-7,8-dihydropterin diphosphate. ATP + 6-(Hydroxymethyl)-7,8-dihydropterin <=> AMP + 6-Hydroxymethyl-7,8-dihydropterin diphosphate (R03503, EC 2.7.6.3). Catalysed by 2-amino-4-hydroxy-6-hydroxymethyldihydropteridine diphosphokinase: folK (PTI97_13800).
(9) From the product of step 7: 6-(Hydroxymethyl)-7,8-dihydropterin <=> Dihydropteroate. 6-(Hydroxymethyl)-7,8-dihydropterin + 4-Aminobenzoate <=> Dihydropteroate + H2O (R03066, EC 2.5.1.15). Catalysed by dihydropteroate synthase: folP (PTI97_13810).
(10) From the product of step 8: 6-Hydroxymethyl-7,8-dihydropterin diphosphate <=> Dihydropteroate. 6-Hydroxymethyl-7,8-dihydropterin diphosphate + 4-Aminobenzoate <=> Diphosphate + Dihydropteroate (R03067, EC 2.5.1.15). Catalysed by dihydropteroate synthase: folP.
(11) Dihydropteroate <=> Dihydrofolate. ATP + Dihydropteroate + L-Glutamate <=> ADP + Orthophosphate + Dihydrofolate (R02237, EC 6.3.2.12, 6.3.2.17). Catalysed by dihydrofolate synthase / folylpolyglutamate synthase: PTI97_04325.
(12) Dihydrofolate <=> Tetrahydrofolate. Tetrahydrofolate + NAD+ <=> Dihydrofolate + NADH + H+ (R00936, EC 1.5.1.3). Catalysed by dihydrofolate reductase: PTI97_06575. Alternatively: Tetrahydrofolate + NADP+ <=> Dihydrofolate + NADPH + H+ (R00939, EC 1.5.1.3). Catalysed by dihydrofolate reductase: PTI97_06575.

## Glycolysis (Embden-Meyerhof pathway), glucose => pyruvate (module M00001, partly present)
(1) alpha-D-Glucose <=> alpha-D-Glucose 6-phosphate. Reaction R01786 (PTI97_08460), as in step 1 of module M00549.
(2) alpha-D-Glucose 6-phosphate <=> D-Fructose 6-phosphate (R13199, EC 5.3.1.9). Catalysed by glucose-6-phosphate isomerase: PTI97_09430.
(3) D-Fructose 6-phosphate <=> D-Fructose 1,6-bisphosphate. ATP + D-Fructose 6-phosphate <=> ADP + D-Fructose 1,6-bisphosphate (R00756, EC 2.7.1.11). Catalysed by 6-phosphofructokinase 1: pfkA (PTI97_09055).
(4) D-Fructose 1,6-bisphosphate <=> Glycerone phosphate + D-Glyceraldehyde 3-phosphate. Reaction R01068. No gene is listed for this step.
(5) Glycerone phosphate <=> D-Glyceraldehyde 3-phosphate. Reaction R01015 (tpiA), as in step 1 of module M00002.
(6) D-Glyceraldehyde 3-phosphate <=> 3-Phospho-D-glyceroyl phosphate. Reaction R01061 (gap, PTI97_08995), as in step 2 of module M00002. Alternatively: Reaction R01063 (PTI97_08995), as in step 2 of module M00002.
(7) 3-Phospho-D-glyceroyl phosphate <=> 3-Phospho-D-glycerate. Reaction R01512 (PTI97_09925), as in step 3 of module M00002.
(8) 3-Phospho-D-glycerate <=> 2-Phospho-D-glycerate. Reaction R01518 (PTI97_00165, gpmI), as in step 4 of module M00002.
(9) 2-Phospho-D-glycerate <=> Phosphoenolpyruvate. Reaction R00658 (eno), as in step 5 of module M00002.
(10) Phosphoenolpyruvate <=> Pyruvate. Reaction R00200 (pyk), as in step 6 of module M00002.

## Heme biosynthesis, plants and bacteria, glutamate => heme (module M00121, partly present)
(1) L-Glutamate <=> L-Glutamyl-tRNA(Glu). tRNA(Glu) + L-Glutamate + ATP <=> L-Glutamyl-tRNA(Glu) + Diphosphate + AMP (R05578, EC 6.1.1.24). Catalysed by nondiscriminating glutamyl-tRNA synthetase: gltX (PTI97_13725).
(2) L-Glutamyl-tRNA(Glu) <=> (S)-4-Amino-5-oxopentanoate. Reaction R04109 (hemA), as in step 1 of module M00926.
(3) (S)-4-Amino-5-oxopentanoate <=> 5-Aminolevulinate. Reaction R02272 (PTI97_03145, hemL), as in step 2 of module M00926.
(4) 5-Aminolevulinate <=> Porphobilinogen. Reaction R00036 (hemB), as in step 3 of module M00926.
(5) Porphobilinogen <=> Hydroxymethylbilane. Reaction R00084 (hemC), as in step 4 of module M00926.
(6) Hydroxymethylbilane <=> Uroporphyrinogen III. Reaction R03165 (PTI97_04285), as in step 5 of module M00926.
(7) Uroporphyrinogen III <=> Coproporphyrinogen III. Reaction R03197 (hemE), as in step 6 of module M00926.
(8) Coproporphyrinogen III <=> Protoporphyrinogen IX. Reaction R03220 or R06895. No gene is listed for this step.
(9) Protoporphyrinogen IX <=> Protoporphyrin. Protoporphyrinogen IX + 3 Oxygen <=> Protoporphyrin + 3 Hydrogen peroxide (R03222, EC 1.3.3.4). Catalysed by protoporphyrinogen/coproporphyrinogen III oxidase: hemG. Alternatively: Protoporphyrinogen IX + 3 Quinone <=> Protoporphyrin + 3 Hydroquinone (R09489, EC 1.3.5.3). Catalysed by menaquinone-dependent protoporphyrinogen oxidase: PTI97_00690.
(10) Protoporphyrin <=> Heme. Protoporphyrin + Fe2+ <=> Heme + 2 H+ (R00310, EC 4.98.1.1). Catalysed by protoporphyrin/coproporphyrin ferrochelatase: hemH.

## Pentose phosphate pathway (Pentose phosphate cycle) (module M00004, partly present)
(1) beta-D-Glucose 6-phosphate <=> D-Glucono-1,5-lactone 6-phosphate. Reaction R02736 or R10907. No gene is listed for this step.
(2) D-Glucono-1,5-lactone 6-phosphate <=> 6-Phospho-D-gluconate. Reaction R02035. No gene is listed for this step.
(3) 6-Phospho-D-gluconate <=> D-Ribulose 5-phosphate. 6-Phospho-D-gluconate + NADP+ <=> D-Ribulose 5-phosphate + CO2 + NADPH + H+ (R01528, EC 1.1.1.44). Catalysed by 6-phosphogluconate dehydrogenase: gnd (PTI97_11575), gnd (PTI97_11605). Alternatively: 6-Phospho-D-gluconate + NAD+ <=> D-Ribulose 5-phosphate + CO2 + NADH + H+ (R10221, EC 1.1.1.343). Catalysed by 6-phosphogluconate dehydrogenase: gnd.
(4) D-Ribulose 5-phosphate <=> D-Xylulose 5-phosphate. Reaction R01529 (rpe), as in step 4 of module M00007.
(5) From the product of step 3: D-Ribulose 5-phosphate <=> D-Ribose 5-phosphate. Reaction R01056 (rpiA, rpiB), as in step 5 of module M00007.
(6) D-Ribose 5-phosphate + D-Xylulose 5-phosphate <=> Sedoheptulose 7-phosphate + D-Glyceraldehyde 3-phosphate. Reaction R01641 (tkt), as in step 3 of module M00007.
(7) Sedoheptulose 7-phosphate + D-Glyceraldehyde 3-phosphate <=> D-Erythrose 4-phosphate + D-Fructose 6-phosphate. Reaction R08575 (fsa), as in step 2 of module M00007.
(8) D-Erythrose 4-phosphate + D-Xylulose 5-phosphate <=> D-Fructose 6-phosphate + D-Glyceraldehyde 3-phosphate. Reaction R01067 (tkt), as in step 1 of module M00007.
(9) D-Fructose 6-phosphate <=> alpha-D-Glucose 6-phosphate. Reaction R13199 (PTI97_09430), as in step 2 of module M00001.
(10) alpha-D-Glucose 6-phosphate <=> beta-D-Glucose 6-phosphate (R02739, EC 5.3.1.9). Catalysed by glucose-6-phosphate isomerase: PTI97_09430.

## Gluconeogenesis, oxaloacetate => fructose-6P (module M00003, partly present)
(1) Oxaloacetate <=> Phosphoenolpyruvate. ATP + Oxaloacetate <=> ADP + Phosphoenolpyruvate + CO2 (R00341, EC 4.1.1.49). Catalysed by phosphoenolpyruvate carboxykinase (ATP): pckA (PTI97_09415).
(2) Phosphoenolpyruvate <=> 2-Phospho-D-glycerate. Reaction R00658 (eno), as in step 5 of module M00002.
(3) 2-Phospho-D-glycerate <=> 3-Phospho-D-glycerate. Reaction R01518 (PTI97_00165, gpmI), as in step 4 of module M00002.
(4) 3-Phospho-D-glycerate <=> 3-Phospho-D-glyceroyl phosphate. Reaction R01512 (PTI97_09925), as in step 3 of module M00002.
(5) 3-Phospho-D-glyceroyl phosphate <=> D-Glyceraldehyde 3-phosphate. Reaction R01061 (gap, PTI97_08995), as in step 2 of module M00002. Alternatively: Reaction R01063 (PTI97_08995), as in step 2 of module M00002.
(6) D-Glyceraldehyde 3-phosphate <=> Glycerone phosphate. Reaction R01015 (tpiA), as in step 1 of module M00002.
(7) Glycerone phosphate + D-Glyceraldehyde 3-phosphate <=> D-Fructose 1,6-bisphosphate. Reaction R01068. No gene is listed for this step.
(8) D-Fructose 1,6-bisphosphate <=> D-Fructose 6-phosphate. D-Fructose 1,6-bisphosphate + H2O <=> D-Fructose 6-phosphate + Orthophosphate (R00762, EC 3.1.3.11). Catalysed by fructose-1,6-bisphosphatase II: glpX (PTI97_09625), glpX (PTI97_12180).

## Menaquinone biosynthesis, chorismate (+ polyprenyl-PP) => menaquinol (module M00116, partly present)
(1) Chorismate <=> Isochorismate (R01717, EC 5.4.4.2). Catalysed by menaquinone-specific isochorismate synthase: PTI97_02920.
(2) Isochorismate <=> 2-Succinyl-5-enolpyruvyl-6-hydroxy-3-cyclohexene-1-carboxylate. Isochorismate + 2-Oxoglutarate <=> 2-Succinyl-5-enolpyruvyl-6-hydroxy-3-cyclohexene-1-carboxylate + CO2 (R08165, EC 2.2.1.9). Catalysed by 2-succinyl-5-enolpyruvyl-6-hydroxy-3-cyclohexene-1-carboxylate synthase: menD (PTI97_02915).
(3) 2-Succinyl-5-enolpyruvyl-6-hydroxy-3-cyclohexene-1-carboxylate <=> (1R,6R)-6-Hydroxy-2-succinylcyclohexa-2,4-diene-1-carboxylate. 2-Succinyl-5-enolpyruvyl-6-hydroxy-3-cyclohexene-1-carboxylate <=> (1R,6R)-6-Hydroxy-2-succinylcyclohexa-2,4-diene-1-carboxylate + Pyruvate (R08166, EC 4.2.99.20). Catalysed by 2-succinyl-6-hydroxy-2,4-cyclohexadiene-1-carboxylate synthase: PTI97_02910.
(4) (1R,6R)-6-Hydroxy-2-succinylcyclohexa-2,4-diene-1-carboxylate <=> 2-Succinylbenzoate. 2-Succinylbenzoate + H2O <=> (1R,6R)-6-Hydroxy-2-succinylcyclohexa-2,4-diene-1-carboxylate (R04031, EC 4.2.1.113). Catalysed by o-succinylbenzoate synthase: menC (PTI97_02895).
(5) 2-Succinylbenzoate <=> 2-Succinylbenzoyl-CoA. ATP + 2-Succinylbenzoate + CoA <=> AMP + Diphosphate + 2-Succinylbenzoyl-CoA (R04030, EC 6.2.1.26). Catalysed by o-succinylbenzoate---CoA ligase: menE (PTI97_02900).
(6) 2-Succinylbenzoyl-CoA <=> 1,4-Dihydroxy-2-naphthoyl-CoA. 2-Succinylbenzoyl-CoA <=> 1,4-Dihydroxy-2-naphthoyl-CoA + H2O (R07263, EC 4.1.3.36). Catalysed by naphthoate synthase: menB (PTI97_02905).
(7) 1,4-Dihydroxy-2-naphthoyl-CoA <=> 1,4-Dihydroxy-2-naphthoate. Reaction R07262. No gene is listed for this step.
(8) 1,4-Dihydroxy-2-naphthoate + all-trans-Polyprenyl diphosphate <=> Demethylmenaquinol. all-trans-Polyprenyl diphosphate + 1,4-Dihydroxy-2-naphthoate <=> Demethylmenaquinol + Diphosphate + CO2 (R10757, EC 2.5.1.74). Catalysed by 1,4-dihydroxy-2-naphthoate polyprenyltransferase: PTI97_02925.
(9) Demethylmenaquinol <=> Menaquinol. Demethylmenaquinol + S-Adenosyl-L-methionine <=> Menaquinol + S-Adenosyl-L-homocysteine (R09736, EC 2.1.1.163). Catalysed by demethylmenaquinone methyltransferase / 2-methoxy-6-polyprenyl-1,4-benzoquinol methylase: PTI97_06050.

## Lysine biosynthesis, succinyl-DAP pathway, aspartate => lysine (module M00016, partly present)
(1) L-Aspartate <=> 4-Phospho-L-aspartate. ATP + L-Aspartate <=> ADP + 4-Phospho-L-aspartate (R00480, EC 2.7.2.4). Catalysed by aspartate kinase: PTI97_02295.
(2) 4-Phospho-L-aspartate <=> L-Aspartate 4-semialdehyde. L-Aspartate 4-semialdehyde + Orthophosphate + NADP+ <=> 4-Phospho-L-aspartate + NADPH + H+ (R02291, EC 1.2.1.11). Catalysed by aspartate-semialdehyde dehydrogenase: PTI97_02300.
(3) L-Aspartate 4-semialdehyde <=> (2S,4S)-4-Hydroxy-2,3,4,5-tetrahydrodipicolinate. L-Aspartate 4-semialdehyde + Pyruvate <=> (2S,4S)-4-Hydroxy-2,3,4,5-tetrahydrodipicolinate + H2O (R10147, EC 4.3.3.7). Catalysed by 4-hydroxy-tetrahydrodipicolinate synthase: dapA (PTI97_02305).
(4) (2S,4S)-4-Hydroxy-2,3,4,5-tetrahydrodipicolinate <=> 2,3,4,5-Tetrahydrodipicolinate. 2,3,4,5-Tetrahydrodipicolinate + NAD+ + H2O <=> (2S,4S)-4-Hydroxy-2,3,4,5-tetrahydrodipicolinate + NADH + H+ (R04198, EC 1.17.1.8). Catalysed by 4-hydroxy-tetrahydrodipicolinate reductase: dapB (PTI97_02310). Alternatively: 2,3,4,5-Tetrahydrodipicolinate + NADP+ + H2O <=> (2S,4S)-4-Hydroxy-2,3,4,5-tetrahydrodipicolinate + NADPH + H+ (R04199, EC 1.17.1.8). Catalysed by 4-hydroxy-tetrahydrodipicolinate reductase: dapB.
(5) 2,3,4,5-Tetrahydrodipicolinate <=> N-Succinyl-2-L-amino-6-oxoheptanedioate. Succinyl-CoA + 2,3,4,5-Tetrahydrodipicolinate + H2O <=> CoA + N-Succinyl-2-L-amino-6-oxoheptanedioate (R04365, EC 2.3.1.117). Catalysed by 2,3,4,5-tetrahydropyridine-2,6-dicarboxylate N-succinyltransferase: dapD (PTI97_02315).
(6) N-Succinyl-2-L-amino-6-oxoheptanedioate <=> N-Succinyl-LL-2,6-diaminoheptanedioate. Reaction R04475. No gene is listed for this step.
(7) N-Succinyl-LL-2,6-diaminoheptanedioate <=> LL-2,6-Diaminoheptanedioate. N-Succinyl-LL-2,6-diaminoheptanedioate + H2O <=> Succinate + LL-2,6-Diaminoheptanedioate (R02734, EC 3.5.1.18). Catalysed by succinyl-diaminopimelate desuccinylase: pepV (PTI97_09335).
(8) LL-2,6-Diaminoheptanedioate <=> meso-2,6-Diaminoheptanedioate. Reaction R02735. No gene is listed for this step.
(9) meso-2,6-Diaminoheptanedioate <=> L-Lysine. meso-2,6-Diaminoheptanedioate <=> L-Lysine + CO2 (R00451, EC 4.1.1.20). Catalysed by diaminopimelate decarboxylase: lysA (PTI97_02330).

## C5 isoprenoid biosynthesis, non-mevalonate pathway (module M00096, partly present)
(1) D-Glyceraldehyde 3-phosphate + Pyruvate <=> 1-Deoxy-D-xylulose 5-phosphate. Pyruvate + D-Glyceraldehyde 3-phosphate <=> 1-Deoxy-D-xylulose 5-phosphate + CO2 (R05636, EC 2.2.1.7). Catalysed by 1-deoxy-D-xylulose-5-phosphate synthase: dxs (PTI97_08300).
(2) 1-Deoxy-D-xylulose 5-phosphate <=> 2-C-Methyl-D-erythritol 4-phosphate. 2-C-Methyl-D-erythritol 4-phosphate + NADP+ <=> 1-Deoxy-D-xylulose 5-phosphate + NADPH + H+ (R05688, EC 1.1.1.267). Catalysed by 1-deoxy-D-xylulose-5-phosphate reductoisomerase: dxr (PTI97_05820).
(3) 2-C-Methyl-D-erythritol 4-phosphate <=> 4-(Cytidine 5'-diphospho)-2-C-methyl-D-erythritol. 2-C-Methyl-D-erythritol 4-phosphate + CTP <=> 4-(Cytidine 5'-diphospho)-2-C-methyl-D-erythritol + Diphosphate (R05633, EC 2.7.7.60). Catalysed by 2-C-methyl-D-erythritol 4-phosphate cytidylyltransferase: ispD (PTI97_13735).
(4) 4-(Cytidine 5'-diphospho)-2-C-methyl-D-erythritol <=> 2-Phospho-4-(cytidine 5'-diphospho)-2-C-methyl-D-erythritol. 4-(Cytidine 5'-diphospho)-2-C-methyl-D-erythritol + ATP <=> 2-Phospho-4-(cytidine 5'-diphospho)-2-C-methyl-D-erythritol + ADP (R05634, EC 2.7.1.148). Catalysed by 4-diphosphocytidyl-2-C-methyl-D-erythritol kinase: ispE (PTI97_13930).
(5) 2-Phospho-4-(cytidine 5'-diphospho)-2-C-methyl-D-erythritol <=> 2-C-Methyl-D-erythritol 2,4-cyclodiphosphate. 2-Phospho-4-(cytidine 5'-diphospho)-2-C-methyl-D-erythritol <=> 2-C-Methyl-D-erythritol 2,4-cyclodiphosphate + CMP (R05637, EC 4.6.1.12). Catalysed by 2-C-methyl-D-erythritol 2,4-cyclodiphosphate synthase: ispF (PTI97_13730).
(6) 2-C-Methyl-D-erythritol 2,4-cyclodiphosphate <=> 1-Hydroxy-2-methyl-2-butenyl 4-diphosphate. 2-C-Methyl-D-erythritol 2,4-cyclodiphosphate + 2 Reduced ferredoxin <=> 1-Hydroxy-2-methyl-2-butenyl 4-diphosphate + H2O + 2 Oxidized ferredoxin (R08689, EC 1.17.7.1). Catalysed by (E)-4-hydroxy-3-methylbut-2-enyl-diphosphate synthase: ispG (PTI97_08575). Alternatively: 1-Hydroxy-2-methyl-2-butenyl 4-diphosphate + H2O + Oxidized flavodoxin <=> 2-C-Methyl-D-erythritol 2,4-cyclodiphosphate + Reduced flavodoxin (R10859, EC 1.17.7.3). Catalysed by (E)-4-hydroxy-3-methylbut-2-enyl-diphosphate synthase: ispG.
(7) 1-Hydroxy-2-methyl-2-butenyl 4-diphosphate <=> Isopentenyl diphosphate. 1-Hydroxy-2-methyl-2-butenyl 4-diphosphate + 2 Reduced ferredoxin + 2 H+ <=> Isopentenyl diphosphate + 2 Oxidized ferredoxin + H2O (R05884, EC 1.17.7.4). Catalysed by 4-hydroxy-3-methylbut-2-en-1-yl diphosphate reductase: PTI97_08645.
(8) Isopentenyl diphosphate <=> Dimethylallyl diphosphate. Reaction R01123. No gene is listed for this step.

## Pimeloyl-ACP biosynthesis, BioC-BioH pathway, malonyl-ACP => pimeloyl-ACP (module M00572, partly present)
(1) Malonyl-[acyl-carrier protein] <=> Malonyl-[acp] methyl ester. Reaction R09543. No gene is listed for this step.
(2) Malonyl-[acp] methyl ester <=> 3-Ketoglutaryl-[acp] methyl ester. Malonyl-[acp] methyl ester + Malonyl-[acyl-carrier protein] <=> 3-Ketoglutaryl-[acp] methyl ester + CO2 + Acyl-carrier protein (R10115, EC 2.3.1.179). Catalysed by 3-oxoacyl-[acyl-carrier-protein] synthase II: fabF.
(3) 3-Ketoglutaryl-[acp] methyl ester <=> 3-Hydroxyglutaryl-[acp] methyl ester. 3-Ketoglutaryl-[acp] methyl ester + NADPH + H+ <=> 3-Hydroxyglutaryl-[acp] methyl ester + NADP+ (R10116, EC 1.1.1.100). Catalysed by 3-oxoacyl-[acyl-carrier protein] reductase: fabG, PTI97_07880, PTI97_09115, PTI97_11990.
(4) 3-Hydroxyglutaryl-[acp] methyl ester <=> Enoylglutaryl-[acp] methyl ester. 3-Hydroxyglutaryl-[acp] methyl ester <=> Enoylglutaryl-[acp] methyl ester + H2O (R10117, EC 4.2.1.59). Catalysed by 3-hydroxyacyl-[acyl-carrier-protein] dehydratase: fabZ.
(5) Enoylglutaryl-[acp] methyl ester <=> Glutaryl-[acp] methyl ester. Enoylglutaryl-[acp] methyl ester + NADPH + H+ <=> Glutaryl-[acp] methyl ester + NADP+ (R10118, EC 1.3.1.10). Catalysed by enoyl-[acyl-carrier protein] reductase I: fabI.
(6) Glutaryl-[acp] methyl ester <=> 3-Ketopimeloyl-[acp] methyl ester. Glutaryl-[acp] methyl ester + Malonyl-[acyl-carrier protein] <=> 3-Ketopimeloyl-[acp] methyl ester + CO2 + Acyl-carrier protein (R10119, EC 2.3.1.179). Catalysed by 3-oxoacyl-[acyl-carrier-protein] synthase II: fabF.
(7) 3-Ketopimeloyl-[acp] methyl ester <=> 3-Hydroxypimeloyl-[acp] methyl ester. 3-Ketopimeloyl-[acp] methyl ester + NADPH + H+ <=> 3-Hydroxypimeloyl-[acp] methyl ester + NADP+ (R10120, EC 1.1.1.100). Catalysed by 3-oxoacyl-[acyl-carrier protein] reductase: fabG, PTI97_07880, PTI97_09115, PTI97_11990.
(8) 3-Hydroxypimeloyl-[acp] methyl ester <=> Enoylpimeloyl-[acp] methyl ester. 3-Hydroxypimeloyl-[acp] methyl ester <=> Enoylpimeloyl-[acp] methyl ester + H2O (R10121, EC 4.2.1.59). Catalysed by 3-hydroxyacyl-[acyl-carrier-protein] dehydratase: fabZ.
(9) Enoylpimeloyl-[acp] methyl ester <=> Pimeloyl-[acyl-carrier protein] methyl ester. Enoylpimeloyl-[acp] methyl ester + NADPH + H+ <=> Pimeloyl-[acyl-carrier protein] methyl ester + NADP+ (R10122, EC 1.3.1.10). Catalysed by enoyl-[acyl-carrier protein] reductase I: fabI.
(10) Pimeloyl-[acyl-carrier protein] methyl ester <=> Pimeloyl-[acyl-carrier protein]. Reaction R09725. No gene is listed for this step.

## Methylcitrate cycle (module M00982, partly present)
(1) Oxaloacetate + Propanoyl-CoA <=> 2-Methylcitrate. 2-Methylcitrate + CoA <=> Propanoyl-CoA + Oxaloacetate + H2O (R00931, EC 2.3.3.5). Catalysed by 2-methylcitrate synthase: citZ.
(2) 2-Methylcitrate <=> 2-Methyl-trans-aconitate. Reaction R11263. No gene is listed for this step.
(3) 2-Methyl-trans-aconitate <=> (Z)-But-2-ene-1,2,3-tricarboxylate. Reaction R11264. No gene is listed for this step.
(4) (Z)-But-2-ene-1,2,3-tricarboxylate <=> (2S,3R)-3-Hydroxybutane-1,2,3-tricarboxylate. (2S,3R)-3-Hydroxybutane-1,2,3-tricarboxylate <=> (Z)-But-2-ene-1,2,3-tricarboxylate + H2O (R04425, EC 4.2.1.99). Catalysed by aconitate hydratase A / 2-methylisocitrate dehydratase: acnA.
(5) (2S,3R)-3-Hydroxybutane-1,2,3-tricarboxylate <=> Succinate. (2S,3R)-3-Hydroxybutane-1,2,3-tricarboxylate <=> Pyruvate + Succinate (R00409, EC 4.1.3.30). Catalysed by isocitrate/methylisocitrate lyase: aceA.
(6) Succinate <=> Fumarate. Reaction R02164 (sdhA, sdhB, PTI97_04200), as in step 8 of module M00009.
(7) Fumarate <=> (S)-Malate. Reaction R01082 (fumC), as in step 9 of module M00009.
(8) (S)-Malate <=> Oxaloacetate. Reaction R00342 (mdh), as in step 10 of module M00009. Alternatively: Reaction R00361 (PTI97_00180), as in step 10 of module M00009.

## De novo pyrimidine biosynthesis, glutamine (+ PRPP) => UMP (module M00051, partly present)
(1) L-Glutamine <=> Carbamoyl phosphate. 2 ATP + L-Glutamine + HCO3- + H2O <=> 2 ADP + Orthophosphate + L-Glutamate + Carbamoyl phosphate (R00575, EC 6.3.5.5). Catalysed by carbamoyl-phosphate synthase large subunit: carB (PTI97_05350); carbamoyl-phosphate synthase small subunit: PTI97_05345.
(2) Carbamoyl phosphate <=> N-Carbamoyl-L-aspartate. Carbamoyl phosphate + L-Aspartate <=> Orthophosphate + N-Carbamoyl-L-aspartate (R01397, EC 2.1.3.2). Catalysed by aspartate carbamoyltransferase catalytic subunit: PTI97_05335.
(3) N-Carbamoyl-L-aspartate <=> (S)-Dihydroorotate. (S)-Dihydroorotate + H2O <=> N-Carbamoyl-L-aspartate (R01993, EC 3.5.2.3). Catalysed by dihydroorotase: PTI97_05340.
(4) (S)-Dihydroorotate <=> Orotate. (S)-Dihydroorotate + NAD+ <=> Orotate + H+ + NADH (R01869, EC 1.3.1.14). Catalysed by dihydroorotate dehydrogenase electron transfer subunit: PTI97_05355; dihydroorotate dehydrogenase (NAD+) catalytic subunit: PTI97_05360.
(5) Orotate + 5-Phospho-alpha-D-ribose 1-diphosphate <=> Orotidine 5'-phosphate. Orotidine 5'-phosphate + Diphosphate <=> Orotate + 5-Phospho-alpha-D-ribose 1-diphosphate (R01870, EC 2.4.2.10). Catalysed by orotate phosphoribosyltransferase: pyrE (PTI97_05370).
(6) Orotidine 5'-phosphate <=> UMP. Orotidine 5'-phosphate <=> UMP + CO2 (R00965, EC 4.1.1.23). Catalysed by orotidine-5'-phosphate decarboxylase: pyrF (PTI97_05365).

## NAD biosynthesis, tryptophan => quinolinate => NAD (module M00912, partly present)
(1) L-Tryptophan <=> L-Formylkynurenine. L-Tryptophan + Oxygen <=> L-Formylkynurenine (R00678, EC 1.13.11.11). Catalysed by tryptophan 2,3-dioxygenase: kynA (PTI97_12915).
(2) L-Formylkynurenine <=> L-Kynurenine. L-Formylkynurenine + H2O <=> Formate + L-Kynurenine (R01959, EC 3.5.1.9). Catalysed by arylformamidase: kynB (PTI97_12920).
(3) L-Kynurenine <=> 3-Hydroxy-L-kynurenine. Reaction R01960. No gene is listed for this step.
(4) 3-Hydroxy-L-kynurenine <=> 3-Hydroxyanthranilate. 3-Hydroxy-L-kynurenine + H2O <=> 3-Hydroxyanthranilate + L-Alanine (R02668, EC 3.7.1.3). Catalysed by kynureninase: kynU (PTI97_12910).
(5) 3-Hydroxyanthranilate <=> 2-Amino-3-carboxymuconate semialdehyde. Reaction R02665. No gene is listed for this step.
(6) 2-Amino-3-carboxymuconate semialdehyde <=> Quinolinate. Quinolinate + H2O <=> 2-Amino-3-carboxymuconate semialdehyde (R04293). Non-enzymatic.
(7) Quinolinate <=> Nicotinate D-ribonucleotide. Reaction R03348 (nadC), as in step 3 of module M00115.
(8) Nicotinate D-ribonucleotide <=> Deamino-NAD+. Reaction R03005 (PTI97_03705), as in step 4 of module M00115.
(9) Deamino-NAD+ <=> NAD+. Reaction R00189 (nadE), as in step 5 of module M00115.

## Pyrimidine deoxyribonucleotide biosynthesis, UDP => dTTP (module M00938, partly present)
(1) UDP <=> dUDP. Reaction R02018 (PTI97_09480, PTI97_09490), as in step 7 of module M00053.
(2) dUDP <=> dUTP. Reaction R02331 (ndk), as in step 8 of module M00053.
(3) dUTP <=> dUMP. Reaction R02100. No gene is listed for this step.
(4) dUMP <=> dTMP. dUMP + 5,10-Methylenetetrahydrofolate <=> Dihydrofolate + dTMP (R02101, EC 2.1.1.45). Catalysed by thymidylate synthase: PTI97_06580.
(5) dTMP <=> dTDP. ATP + dTMP <=> ADP + dTDP (R02094, EC 2.7.4.9). Catalysed by dTMP kinase: tmk (PTI97_14005).
(6) dTDP <=> dTTP. ATP + dTDP <=> ADP + dTTP (R02093, EC 2.7.4.6). Catalysed by nucleoside-diphosphate kinase: ndk.

## C10-C20 isoprenoid biosynthesis, bacteria (module M00364, partly present)
(1) Dimethylallyl diphosphate + Isopentenyl diphosphate <=> Geranyl diphosphate. Dimethylallyl diphosphate + Isopentenyl diphosphate <=> Diphosphate + Geranyl diphosphate (R01658, EC 2.5.1.1). Catalysed by geranylgeranyl diphosphate synthase, type II: PTI97_08305.
(2) Geranyl diphosphate + Isopentenyl diphosphate <=> trans,trans-Farnesyl diphosphate. Geranyl diphosphate + Isopentenyl diphosphate <=> Diphosphate + trans,trans-Farnesyl diphosphate (R02003, EC 2.5.1.10). Catalysed by geranylgeranyl diphosphate synthase, type II: PTI97_08305.
(3) trans,trans-Farnesyl diphosphate + Isopentenyl diphosphate <=> Geranylgeranyl diphosphate. trans,trans-Farnesyl diphosphate + Isopentenyl diphosphate <=> Diphosphate + Geranylgeranyl diphosphate (R02061, EC 2.5.1.29). Catalysed by geranylgeranyl diphosphate synthase, type II: PTI97_08305.

## Serine biosynthesis, glycerate-3P => serine (module M00020, partly present)
(1) 3-Phospho-D-glycerate <=> 3-Phosphonooxypyruvate. 3-Phospho-D-glycerate + NAD+ <=> 3-Phosphonooxypyruvate + NADH + H+ (R01513, EC 1.1.1.95). Catalysed by D-3-phosphoglycerate dehydrogenase / 2-oxoglutarate reductase: PTI97_08830.
(2) 3-Phosphonooxypyruvate <=> O-Phospho-L-serine. O-Phospho-L-serine + 2-Oxoglutarate <=> 3-Phosphonooxypyruvate + L-Glutamate (R04173, EC 2.6.1.52). Catalysed by phosphoserine aminotransferase: serC (PTI97_08835).
(3) O-Phospho-L-serine <=> L-Serine. Reaction R00582. No gene is listed for this step.

## Glycogen degradation, glycogen => glucose-6P (module M00855, partly present)
(1) Starch <=> D-Glucose 1-phosphate. Starch + Orthophosphate <=> Amylose + D-Glucose 1-phosphate (R02111, EC 2.4.1.1). Catalysed by glycogen phosphorylase: PTI97_03300; pullulanase: pulA (PTI97_01145), pulA (PTI97_09315), pulA (PTI97_10695).
(2) D-Glucose 1-phosphate <=> D-Glucose 6-phosphate (R08639, EC 5.4.2.2). Catalysed by phosphoglucomutase: PTI97_03310.

## GDP-Man biosynthesis, Fru-6P => GDP-Man (module M01000, partly present)
(1) D-Fructose 6-phosphate <=> D-Mannose 6-phosphate. D-Mannose 6-phosphate <=> D-Fructose 6-phosphate (R00772, EC 5.3.1.8). Catalysed by mannose-6-phosphate isomerase: manA (PTI97_11510); mannose-1-phosphate guanylyltransferase / mannose-6-phosphate isomerase: PTI97_12955.
(2) D-Mannose 6-phosphate <=> D-Mannose 1-phosphate. Reaction R01818. No gene is listed for this step.
(3) D-Mannose 1-phosphate <=> GDP-mannose. GTP + D-Mannose 1-phosphate <=> Diphosphate + GDP-mannose (R00885, EC 2.7.7.13). Catalysed by mannose-1-phosphate guanylyltransferase / mannose-6-phosphate isomerase: PTI97_12955.

## Further reactions
  Propenoyl-CoA <=> Propanoyl-CoA. Propanoyl-CoA + NADP+ <=> Propenoyl-CoA + NADPH + H+ (R00919, EC 1.3.1.-). Catalysed by acrylyl-CoA reductase (NADPH): PTI97_12840.
  (S)-Methylmalonyl-CoA <=> (R)-Methylmalonyl-CoA. (R)-Methylmalonyl-CoA <=> (S)-Methylmalonyl-CoA (R02765, EC 5.1.99.1). Catalysed by methylmalonyl-CoA/ethylmalonyl-CoA epimerase: mce (PTI97_02545).
  trans,trans-Farnesyl diphosphate <=> Presqualene diphosphate. 2 trans,trans-Farnesyl diphosphate <=> Diphosphate + Presqualene diphosphate (R00702, EC 2.5.1.96). Catalysed by 4,4'-diapophytoene synthase: PTI97_03575.
  Catechol <=> 2-Hydroxymuconate semialdehyde. Catechol + Oxygen <=> 2-Hydroxymuconate semialdehyde (R00816, EC 1.13.11.2). Catalysed by catechol 2,3-dioxygenase: PTI97_00740.
  2-Hydroxymuconate <=> gamma-Oxalocrotonate (R03966, EC 5.3.2.6). Catalysed by 4-oxalocrotonate tautomerase: PTI97_12405.
  Acetaldehyde <=> Acetyl-CoA. Acetaldehyde + CoA + NAD+ <=> Acetyl-CoA + NADH + H+ (R00228, EC 1.2.1.10). Catalysed by acetaldehyde dehydrogenase / alcohol dehydrogenase: adhE (PTI97_06650).
  4-Methylcatechol <=> 2-Hydroxy-5-methyl-cis,cis-muconic semialdehyde. 4-Methylcatechol + Oxygen <=> 2-Hydroxy-5-methyl-cis,cis-muconic semialdehyde (R05295, EC 1.13.11.2). Catalysed by catechol 2,3-dioxygenase: PTI97_00740.
  2-Hydroxy-5-methyl-cis,cis-muconate <=> 2-Oxo-5-methyl-cis-muconate (R05389, EC 5.3.2.6). Catalysed by 4-oxalocrotonate tautomerase: PTI97_12405.
  3-Oxo-OPC8-CoA <=> OPC6-CoA. OPC6-CoA + Acetyl-CoA <=> CoA + 3-Oxo-OPC8-CoA (R07891, EC 2.3.1.16). Catalysed by acetyl-CoA acyltransferase: PTI97_09750.
  3-Oxo-OPC6-CoA <=> OPC4-CoA. OPC4-CoA + Acetyl-CoA <=> CoA + 3-Oxo-OPC6-CoA (R07895, EC 2.3.1.16). Catalysed by acetyl-CoA acyltransferase: PTI97_09750.
  3-Oxo-OPC4-CoA <=> (+)-7-Isojasmonic acid CoA. (+)-7-Isojasmonic acid CoA + Acetyl-CoA <=> CoA + 3-Oxo-OPC4-CoA (R07899, EC 2.3.1.16). Catalysed by acetyl-CoA acyltransferase: PTI97_09750.
  Pyruvate <=> Oxaloacetate. ATP + Pyruvate + HCO3- <=> ADP + Orthophosphate + Oxaloacetate (R00344, EC 6.4.1.1). Catalysed by pyruvate carboxylase: PTI97_05100.
  (2S)-Ethylmalonyl-CoA <=> (2R)-Ethylmalonyl-CoA (R09979, EC 5.1.99.1). Catalysed by methylmalonyl-CoA/ethylmalonyl-CoA epimerase: mce.
  2-Oxoglutarate <=> L-Glutamate. L-Glutamate + NADP+ + H2O <=> 2-Oxoglutarate + Ammonia + NADPH + H+ (R00248, EC 1.4.1.13). Catalysed by glutamate synthase (NADPH) large chain: gltB (PTI97_06625); glutamate synthase (NADPH) small chain: PTI97_06630.
  5'-Methylthioadenosine <=> 5-Methylthio-D-ribose. 5'-Methylthioadenosine + H2O <=> Adenine + 5-Methylthio-D-ribose (R01401, EC 3.2.2.9). Catalysed by adenosylhomocysteine nucleosidase: mtnN.
  5'-Methylthioadenosine <=> S-Methyl-5-thio-D-ribose 1-phosphate. 5'-Methylthioadenosine + Orthophosphate <=> Adenine + S-Methyl-5-thio-D-ribose 1-phosphate (R01402, EC 2.4.2.28). Catalysed by purine-nucleoside/S-methyl-5'-thioadenosine phosphorylase / adenosine deaminase: PTI97_05280.
  15-cis-Phytoene <=> all-trans-Phytofluene. 15-cis-Phytoene + Acceptor <=> all-trans-Phytofluene + Reduced acceptor (R09692, EC 1.3.99.28, 1.3.99.29, 1.3.99.31). Catalysed by phytoene desaturase: crtI (PTI97_03570).
  all-trans-Phytofluene <=> all-trans-zeta-Carotene. all-trans-Phytofluene + Acceptor <=> all-trans-zeta-Carotene + Reduced acceptor (R04787, EC 1.3.99.28, 1.3.99.29, 1.3.99.31). Catalysed by phytoene desaturase: crtI.
  all-trans-zeta-Carotene <=> all-trans-Neurosporene. all-trans-zeta-Carotene + Reduced acceptor + Oxygen <=> all-trans-Neurosporene + 2 H2O + Acceptor (R04798, EC 1.3.99.26, 1.3.99.28, 1.3.99.31). Catalysed by phytoene desaturase: crtI.
  all-trans-Neurosporene <=> Lycopene. all-trans-Neurosporene + Reduced acceptor + Oxygen <=> Lycopene + Acceptor + 2 H2O (R04800, EC 1.3.99.26, 1.3.99.31). Catalysed by phytoene desaturase: crtI.
  (S)-3-Methyl-2-oxopentanoic acid <=> L-Isoleucine. L-Isoleucine + 2-Oxoglutarate <=> (S)-3-Methyl-2-oxopentanoic acid + L-Glutamate (R02199, EC 2.6.1.42). Catalysed by branched-chain amino acid aminotransferase: PTI97_02320.
  5-Oxopentanoate <=> Glutarate. 5-Oxopentanoate + NAD+ + H2O <=> Glutarate + NADH + H+ (R02401, EC 1.2.1.20). Catalysed by succinate-semialdehyde dehydrogenase / glutarate-semialdehyde dehydrogenase: PTI97_12710.
  Hydroxypyruvate <=> D-Glycerate. D-Glycerate + NAD+ <=> Hydroxypyruvate + NADH + H+ (R01388, EC 1.1.1.26). Catalysed by glyoxylate reductase: PTI97_00380.
